One subsystem of Lactobacillus coryniformis subsp. coryniformis KCTC 3167 = DSM 20001 (Tjmoutinho/Lactobacillus), a genome-scale metabolic model of Loigolactobacillus coryniformis subsp. coryniformis KCTC 3167 = DSM 20001: 3 reactions and 2 genes.
The model file names no subsystems; reactions are grouped by the subsystem or pathway that their identifiers have in BiGG, VMH, KEGG or MetaCyc, so a group may be only a fragment of its pathway.

reaction | equation | compartment | EC | gene rule | PMID
6-Amino-2-oxohexanoate cyclation | 2-Oxo-6-aminocaproate -> H2O + H+ + delta1-Piperideine-2-carboxylate | cytosol | - | - | -
D-2,6-Diaminohexanoic acid 5,6-aminomutase | D-Lysine <-> 2,5-Diaminohexanoate | cytosol | 5.4.3.4 | 913848_._6_._peg_._1502 | -
N2-(D-1-carboxylethyl)-L-lysine:NADP+ oxidoreductase (L-lysine-forming) | H2O + NADP + Lysopine <-> NADPH + Pyruvate + L-Lysine + H+ | cytosol | 1.5.1.16 | 913848_._6_._peg_._60 | -

Genes: 913848_._6_._peg_._1502, 913848_._6_._peg_._60

Subsystem: Lysine degradation